One subsystem of Alcanivorax-pacificus (paromita98/RECONSTRUCTION-OF-GENOME-SCALE-METABOLIC-MODEL), a genome-scale metabolic model of Isoalcanivorax pacificus: 47 reactions.

1. Butanoate:CoA ligase (AMP-forming), EC 6.2.1.3
   ATP + CoA + Butyrate => PPi + H+ + AMP + Butyryl-CoA  (cytosol)

2. FACOAL140(ISO), EC 6.2.1.3
   ATP + CoA + fa1 => PPi + AMP + fa1coa  (cytosol)

3. FACOAL150(anteiso), EC 6.2.1.3
   ATP + CoA + fa4 => PPi + AMP + fa4coa  (cytosol)

4. FACOAL150(ISO), EC 6.2.1.3
   ATP + CoA + fa3 => PPi + AMP + fa3coa  (cytosol)

5. FACOAL160(ISO), EC 6.2.1.3
   ATP + CoA + fa6 => PPi + AMP + fa6coa  (cytosol)

6. FACOAL170(anteiso), EC 6.2.1.3
   ATP + CoA + fa12 => PPi + AMP + fa12coa  (cytosol)

7. FACOAL170(ISO), EC 6.2.1.3
   ATP + CoA + fa11 => PPi + AMP + fa11coa  (cytosol)

8. fatty-acid-CoA ligase (decanoate transport via vectoral Co-A coupling), EC 6.2.1.3
   ATP [cytosol] + CoA [cytosol] + H+ [extracellular space] + Decanoate [extracellular space] => PPi [cytosol] + 2 H+ [cytosol] + AMP [cytosol] + Decanoyl-CoA [cytosol]

9. decanoyl-CoA hydrolase, EC 3.1.2.2
   H2O + Decanoyl-CoA => H+ + CoA + Decanoate  (cytosol)

10. fatty-acid--CoA ligase (decanoate), peroxisomal, EC 6.2.1.3
   ATP + CoA + Decanoate => PPi + H+ + AMP + Decanoyl-CoA  (cytosol)

11. fatty-acid-CoA ligase (dodecanoate transport via vectoral Co-A coupling), EC 6.2.1.3
   ATP [cytosol] + CoA [cytosol] + H+ [extracellular space] + ddca [extracellular space] => PPi [cytosol] + 2 H+ [cytosol] + AMP [cytosol] + Lauroyl-CoA [cytosol]

12. lauroyl-CoA hydrolase, EC 3.1.2.2
   H2O + Lauroyl-CoA => H+ + CoA + ddca  (cytosol)

13. acyl-coenzyme A ligase, EC 6.2.1.3
   ATP + CoA + ddca => PPi + H+ + AMP + Lauroyl-CoA  (cytosol)

14. fatty-acid-CoA ligase (tetradecanoate transport via vectoral Co-A coupling), EC 6.2.1.3
   ATP [cytosol] + CoA [cytosol] + H+ [extracellular space] + Myristic acid [extracellular space] => PPi [cytosol] + 2 H+ [cytosol] + AMP [cytosol] + Myristoyl-CoA [cytosol]

15. myristoyl-CoA hydrolase, EC 3.1.2.2
   H2O + Myristoyl-CoA => H+ + CoA + Myristic acid  (cytosol)

16. acyl-coenzyme A ligase, EC 6.2.1.3
   ATP + CoA + Myristic acid => PPi + H+ + AMP + Myristoyl-CoA  (cytosol)

17. fatty-acid-CoA ligase (tetradecenoate transport via vectoral Co-A coupling), EC 6.2.1.3
   ATP [cytosol] + CoA [cytosol] + H+ [extracellular space] + tetradecenoate [extracellular space] => PPi [cytosol] + H+ [cytosol] + AMP [cytosol] + Tetradecenoyl-CoA [cytosol]

18. fatty-acid-CoA ligase (hexadecanoate transport via vectoral Co-A coupling), EC 6.2.1.3
   ATP [cytosol] + CoA [cytosol] + H+ [extracellular space] + Palmitate [extracellular space] => PPi [cytosol] + 2 H+ [cytosol] + AMP [cytosol] + Palmitoyl-CoA [cytosol]

19. Palmitoyl-CoA hydrolase, EC 3.1.2.2
   H2O + Palmitoyl-CoA => H+ + CoA + Palmitate  (cytosol)

20. Palmitate:CoA ligase (AMP-forming), EC 6.2.1.3
   ATP + CoA + Palmitate => PPi + H+ + AMP + Palmitoyl-CoA  (cytosol)

21. fatty-acid-CoA ligase (hexadecenoate transport via vectoral Co-A coupling), EC 6.2.1.3
   ATP [cytosol] + CoA [cytosol] + H+ [extracellular space] + hexadecenoate [extracellular space] => PPi [cytosol] + H+ [cytosol] + AMP [cytosol] + Hexadecenoyl-CoA [cytosol]

22. fatty-acid-CoA ligase (octadecanoate transport via vectoral Co-A coupling), EC 6.2.1.3
   ATP [cytosol] + CoA [cytosol] + H+ [extracellular space] + ocdca [extracellular space] => PPi [cytosol] + 2 H+ [cytosol] + AMP [cytosol] + strcoa [cytosol]

23. Stearoyl-CoA hydrolase, EC 3.1.2.2
   H2O + strcoa => H+ + CoA + ocdca  (cytosol)

24. acyl-coenzyme A ligase, EC 6.2.1.3
   ATP + CoA + ocdca => PPi + H+ + AMP + strcoa  (cytosol)

25. fatty-acid-CoA ligase (octadecenoate transport via vectoral Co-A coupling), EC 6.2.1.3
   ATP [cytosol] + CoA [cytosol] + H+ [extracellular space] + octadecenoate [extracellular space] => PPi [cytosol] + H+ [cytosol] + AMP [cytosol] + Octadecenoyl-CoA [cytosol]

26. fatty-acid-CoA ligase (hexanoate transport via vectoral Co-A coupling), EC 6.2.1.3
   ATP [cytosol] + CoA [cytosol] + H+ [extracellular space] + Hexanoate [extracellular space] => PPi [cytosol] + 2 H+ [cytosol] + AMP [cytosol] + Hexanoyl-CoA [cytosol]

27. fatty-acid-CoA ligase (octanoate transport via vectoral Co-A coupling), EC 6.2.1.3
   ATP [cytosol] + CoA [cytosol] + H+ [extracellular space] + octanoate [extracellular space] => PPi [cytosol] + 2 H+ [cytosol] + AMP [cytosol] + Octanoyl-CoA [cytosol]

28. octanoyl-CoA ligase, EC 6.2.1.3
   ATP + CoA + octanoate => PPi + H+ + AMP + Octanoyl-CoA  (cytosol)

29. fatty-acid--CoA ligase (octadecynoate), EC 6.2.1.3
   ATP + CoA + octadecynoate => PPi + AMP + Octadecynoyl-CoA  (cytosol)

30. fatty-acid--CoA ligase (Iso-C16:1), EC 6.2.1.3
   ATP + CoA + Fatty acid (Iso-C16:1) <=> PPi + H+ + AMP + Iso-C16:1 CoA  (cytosol)

31. fatty-acid--CoA ligase (anteiso-C17:1), EC 6.2.1.3
   ATP + CoA + Fatty acid (Anteiso-C17:1) <=> PPi + H+ + AMP + Anteiso-C17:1 CoA  (cytosol)

32. fatty-acid--CoA ligase (Iso-C17:1), EC 6.2.1.3
   ATP + CoA + Fatty acid (Iso-C17:1) <=> PPi + H+ + AMP + Iso-C17:1 CoA  (cytosol)

33. fatty-acid--CoA ligase (Iso-C14:0), EC 6.2.1.3
   ATP + CoA + fa1 => PPi + AMP + Iso-C14:0 CoA  (cytosol)

34. fatty-acid--CoA ligase (anteiso-C15:0), EC 6.2.1.3
   ATP + CoA + fa4 => PPi + AMP + Anteiso-C15:0 CoA  (cytosol)

35. fatty-acid--CoA ligase (Iso-C15:0), EC 6.2.1.3
   ATP + CoA + fa3 => PPi + AMP + Iso-C15:0 CoA  (cytosol)

36. fatty-acid--CoA ligase (Iso-C16:0), EC 6.2.1.3
   ATP + CoA + fa6 => PPi + AMP + Iso-C16:0 CoA  (cytosol)

37. fatty-acid--CoA ligase (Iso-C17:0), EC 6.2.1.3
   ATP + CoA + fa11 => PPi + AMP + Iso-C17:0 CoA  (cytosol)

38. Icosanoyl-CoA hydrolase, EC 3.1.2.2
   H2O + Icosanoyl-CoA => 2 H+ + CoA + Arachidic acid  (cytosol)

39. Oleoyl-CoA hydrolase, EC 3.1.2.2
   H2O + Oleoyl-CoA => H+ + CoA + Oleate  (cytosol)

40. acyl coa transferase (c18:1(c9)), EC 6.2.1.3
   ATP + CoA + Oleate => PPi + H+ + AMP + cis-octadec-9-enoyl-coa  (cytosol)

41. Linoleoyl-CoA hydrolase, EC 3.1.2.2
   H2O + Linoleoyl-CoA => 2 H+ + CoA + Linoleate  (cytosol)

42. rxn11713, EC 3.1.2.2
   H2O + alpha-Linolenoyl-CoA => 2 H+ + CoA + Linolenate  (cytosol)

43. rxn11714, EC 3.1.2.2
   H2O + (5Z,8Z,11Z,14Z,17Z)-Icosapentaenoyl-CoA => 2 H+ + CoA + Eicosapentaenoic acid  (cytosol)

44. rxn11715, EC 3.1.2.2
   H2O + (4Z,7Z,10Z,13Z,16Z,19Z)-Docosahexaenoyl-CoA => 2 H+ + CoA + Docosahexaenoic acid  (cytosol)

45. rxn11716, EC 3.1.2.2
   H2O + gamma-Linolenoyl-CoA => 2 H+ + CoA + Gamolenic acid  (cytosol)

46. rxn11717, EC 3.1.2.2
   H2O + 8,11,14-Icosatrienoyl-CoA => 2 H+ + CoA + 8,11,14-Icosatrienoate  (cytosol)

47. rxn11718, EC 3.1.2.2
   H2O + Arachidonyl-CoA => 2 H+ + CoA + Arachidonate  (cytosol)

Subsystem: sporopollenin precursors biosynthesis